Path2Models BMID000000141227: Dioxin degradation
Organism: Coxiella burnetii (strain CbuG_Q212)
1 reaction.
The model assigns no subsystems; reactions are grouped by the KEGG pathway of their KEGG reaction, so a group may be only a fragment of its pathway. Arrows are two-way because the pipeline did not curate directions.

1. acetaldehyde:NAD+ oxidoreductase (CoA-acetylating), EC 1.2.1.10
   H(+) + NADH(2-) + acetyl-CoA(4-) <=> CoA + acetaldehyde + NAD(+)  (intracellular)
   KEGG R00228